EMBL GEMs Enterorhabdus caecimuris B7: Methylglyoxal Metabolism
Organism: Enterorhabdus caecimuris B7
4 reactions and 3 genes.
The model file names no subsystems; reactions are grouped by the subsystem or pathway that their identifiers have in BiGG, VMH, KEGG or MetaCyc, so a group may be only a fragment of its pathway.

1. Hydroxyacylglutathione hydrolase, EC 3.1.2.6
   H2O + (R)-S-Lactoylglutathione => Reduced glutathione + H+ + D-Lactate  (cytosol)
   Genes: C811_RS09080

2. Lacaldehyde reductase (R-propane-1,2-diol forming), EC 1.1.1.77
   H+ + D-Lactaldehyde + NADH <=> (R)-Propane-1,2-diol + NAD+  (cytosol)

3. Methylglyoxal synthase, EC 4.2.3.3
   Dihydroxyacetone phosphate => Methylglyoxal + Phosphate  (cytosol)
   Genes: C811_RS06530 (can also be spontaneous)

4. Aldose reductase (methylglyoxal), EC 1.1.1.-
   H+ + Methylglyoxal + NADPH => Acetol + NADP+  (cytosol)
   Genes: C811_RS09680